Lactobacillus plantarum strain ATCC 8014 (Tjmoutinho/Lactobacillus): Drug metabolism - cytochrome P450
Organism: Lactiplantibacillus plantarum
3 reactions and 5 genes.
The model file names no subsystems; reactions are grouped by the subsystem or pathway that their identifiers have in BiGG, VMH, KEGG or MetaCyc, so a group may be only a fragment of its pathway.

- NAD + 4-Hydroxy-5-phenyltetrahydro-1,3-oxazin-2-one <-> NADH + H+ + 5-Phenyl-1,3-oxazinane-2,4-dione in the cytosol. 4-hydroxy-5-phenyltetrahydro-1,3-oxazin-2-one:NAD+ oxidoreductase (EC 1.1.1.1), encoded by 1590_._619_._peg_._1472 or 1590_._619_._peg_._2448 or 1590_._619_._peg_._2587 or 1590_._619_._peg_._301 or 1590_._619_._peg_._3123.
- NADH + H+ + Aldophosphamide <-> NAD + Alcophosphamide in the cytosol. alcophosphamide:NAD+ oxidoreductase (EC 1.1.1.1), encoded by 1590_._619_._peg_._1472 or 1590_._619_._peg_._2448 or 1590_._619_._peg_._2587 or 1590_._619_._peg_._301 or 1590_._619_._peg_._3123.
- NAD + 2-Phenyl-1,3-propanediol monocarbamate <-> NADH + H+ + 3-Carbamoyl-2-phenylpropionaldehyde in the cytosol. 2-phenyl-1,3-propanediol monocarbamate:NAD+ oxidoreductase (EC 1.1.1.1), encoded by 1590_._619_._peg_._1472 or 1590_._619_._peg_._2448 or 1590_._619_._peg_._2587 or 1590_._619_._peg_._301 or 1590_._619_._peg_._3123.